One subsystem of AGORA2 Enterobacter nov ERR2221354, a genome-scale metabolic model of Enterobacter nov ERR2221354, version 2.01: 22 reactions and 16 genes.

reaction | equation | compartment | EC | gene rule | PMID
oxidoreductase | 2-Octaprenyl-3-methyl-6-methoxy-1,4-benzoquinone + Nicotinamide adenine dinucleotide phosphate - reduced + O2 => Water + Nicotinamide adenine dinucleotide phosphate + 2-Octaprenyl-3-methyl-5-hydroxy-6-methoxy-1,4-benzoquinone | cytosol | 1.14.13.- | ERR2221354.contigs.RAST.CDS.4316 | -
3-demethylubiquinone-9 3-o-methyltransferase | S-Adenosyl-L-methionine + 2-Octaprenyl-3-methyl-5-hydroxy-6-methoxy-1,4-benzoquinone <=> S-Adenosyl-L-homocysteine + Ubiquinone-8 | cytosol | 2.1.1.64 | ERR2221354.contigs.RAST.CDS.3657 | -
Chorismate pyruvate lyase | chorismate => 4-hydroxybenzoate + Pyruvate | cytosol | 4.1.3.40 | ERR2221354.contigs.RAST.CDS.227 | -
Hydroxybenzoate octaprenyltransferase | 4-hydroxybenzoate + all-trans-Octaprenyl diphosphate => 3-Octaprenyl-4-hydroxybenzoate + Diphosphate | cytosol | 2.5.1.39 | ERR2221354.contigs.RAST.CDS.228 | -
Octaprenyl-hydroxybenzoate decarboxylase | 3-Octaprenyl-4-hydroxybenzoate + proton => 2-Octaprenylphenol + Carbon dioxide | cytosol | 4.1.1.- | ERR2221354.contigs.RAST.CDS.744 or ERR2221354.contigs.RAST.CDS.1485 or ERR2221354.contigs.RAST.CDS.3588 | -
R04987 | 2-Octaprenylphenol + proton + Nicotinamide adenine dinucleotide phosphate - reduced + O2 => 2-Octaprenyl-6-hydroxyphenol + Water + Nicotinamide adenine dinucleotide phosphate | cytosol | 1.14.13.- | ERR2221354.contigs.RAST.CDS.738 | -
2-octaprenyl-6-hydroxyphenol methylase | 2-Octaprenyl-6-hydroxyphenol + S-Adenosyl-L-methionine => 2-Octaprenyl-6-methoxyphenol + S-Adenosyl-L-homocysteine + proton | cytosol | 2.1.1.222, 2.1.1.64 | ERR2221354.contigs.RAST.CDS.3657 | -
2-octaprenyl-6-methoxyphenol hydroxylase | 2-Octaprenyl-6-methoxyphenol + O2 => 2-Octaprenyl-6-methoxy-1,4-benzoquinone + Water | cytosol | 1.14.13.- | ERR2221354.contigs.RAST.CDS.1888 | -
2-octaprenyl-6-methoxyphenol hydroxylase (anaerobic) | 2-Octaprenyl-6-methoxyphenol + 2 ATP + 3 Water + Nicotinamide adenine dinucleotide => 2-Octaprenyl-6-methoxy-1,4-benzoquinol + 2 ADP + 3 proton + Nicotinamide adenine dinucleotide - reduced + 2 hydrogenphosphate | cytosol | 1.14.13.- | - | -
2-Octaprenyl-6-methoxy-benzoquinol methylase | 2-Octaprenyl-6-methoxy-1,4-benzoquinol + S-Adenosyl-L-methionine => 2-Octaprenyl-3-methyl-6-methoxy- 1,4-benzoquinol + S-Adenosyl-L-homocysteine + proton | cytosol | 2.1.1.201 | - | -
2-Octaprenyl-3-methyl-6-methoxy-1,4-benzoquinol hydroxylase (anaerobic) | 2-Octaprenyl-3-methyl-6-methoxy- 1,4-benzoquinol + 2 ATP + 3 Water + Nicotinamide adenine dinucleotide => 2-Octaprenyl-3-methyl-5-hydroxy-6-methoxy-1,4-benzoquinol + 2 ADP + 3 proton + Nicotinamide adenine dinucleotide - reduced + 2 hydrogenphosphate | cytosol | 1.14.13.- | - | -
3-Dimethylubiquinonol 3-methyltransferase | 2-Octaprenyl-3-methyl-5-hydroxy-6-methoxy-1,4-benzoquinol + S-Adenosyl-L-methionine => S-Adenosyl-L-homocysteine + proton + Ubiquinol-8 | cytosol | 2.1.1.64 | - | -
2-Octaprenylphenol hydroxylase (anaerobic) | 2-Octaprenylphenol + 2 ATP + 3 Water + Nicotinamide adenine dinucleotide => 2-Octaprenyl-6-hydroxyphenol + 2 ADP + 3 proton + Nicotinamide adenine dinucleotide - reduced + 2 hydrogenphosphate | cytosol | - | - | -
isochorismate synthase | chorismate <=> Isochorismate | cytosol | 5.4.99.6 | ERR2221354.contigs.RAST.CDS.3640 or ERR2221354.contigs.RAST.CDS.4266 or ERR2221354.contigs.RAST.CDS.3640 | -
2-succinyl-5-enolpyruvyl-6-hydroxy-3-cyclohexene-1-carboxylic-acid synthase | 2-Oxoglutarate + proton + Isochorismate => 2-Succinyl-5-enolpyruvyl-6-hydroxy-3-cyclohexene-1-carboxylate + Carbon dioxide | cytosol | 2.2.1.9 | ERR2221354.contigs.RAST.CDS.3641 | -
2-succinyl-6-hydroxy-2,4-cyclohexadiene-1-carboxylate synthase | 2-Succinyl-5-enolpyruvyl-6-hydroxy-3-cyclohexene-1-carboxylate => 2-Succinyl-6-hydroxy-2,4-cyclohexadiene-1-carboxylate + Pyruvate | cytosol | 4.2.99.20 | ERR2221354.contigs.RAST.CDS.3642 | -
O-succinylbenzoate-CoA synthase | 2-Succinyl-6-hydroxy-2,4-cyclohexadiene-1-carboxylate => Water + o-Succinylbenzoate | cytosol | 4.2.1.- | ERR2221354.contigs.RAST.CDS.3644 | -
o-succinylbenzoate-CoA ligase | ATP + Coenzyme A + o-Succinylbenzoate => AMP + Diphosphate + O-Succinylbenzoyl-CoA | cytosol | 6.2.1.26 | ERR2221354.contigs.RAST.CDS.3645 | -
1,4-dihydroxy-2-naphthoyl-CoA synthase | proton + O-Succinylbenzoyl-CoA => 1,4-Dihydroxy-2-naphthoyl-CoA + Water | cytosol | - | ERR2221354.contigs.RAST.CDS.3643 | -
naphthoate synthase | O-Succinylbenzoyl-CoA => Coenzyme A + 1,4-Dihydroxy-2-naphthoate | cytosol | 4.1.3.36 | ERR2221354.contigs.RAST.CDS.3643 | -
1,4-dihydroxy-2-naphthoate octaprenyltransferase | 1,4-Dihydroxy-2-naphthoate + proton + all-trans-Octaprenyl diphosphate => 2-Demethylmenaquinol 8 + Carbon dioxide + Diphosphate | cytosol | 2.5.1.74 | - | -
S-adenosylmethione:2-demthylmenaquinole methyltransferase (menaquinone 8) | 2-Demethylmenaquinol 8 + S-Adenosyl-L-methionine => S-Adenosyl-L-homocysteine + proton + Menaquinol 8 | cytosol | 2.1.1.163 | - | -

Subsystem: Ubiquinone and other terpenoid-quinone biosynthesis